A KEGG organism pathway
Organism: Corynebacterium urealyticum DSM 7109 (Prokaryotes > Bacteria > Actinomycetota > Corynebacterium)
Genes are placed on KEGG's reference pathway by orthology. The organism may not use every step.

Genes:
- unnamed protein product (cu1593): K00640 serine O-acetyltransferase [K00640; EC 2.3.1.30]
- cu0708: UDP-GlcNAc:undecaprenyl-phosphate/decaprenyl-phosphate GlcNAc-1-phosphate transferase [K02851; EC 2.7.8.33, 2.7.8.35]

Name of this pathway: Exopolysaccharide biosynthesis - Corynebacterium urealyticum DSM 7109
KEGG pathway cur00543
Class: Metabolism > Glycan biosynthesis and metabolism
